lane122s000601_bin.10.s (franciscozorrilla/soil_auxo): Fatty Acid Degradation
Organism: an organism or community that the file does not name
5 reactions and 5 genes.
The model file names no subsystems; reactions are grouped by the subsystem or pathway that their identifiers have in BiGG, VMH, KEGG or MetaCyc, so a group may be only a fragment of its pathway.

- Crotonoyl-CoA + H+ + Nicotinamide adenine dinucleotide - reduced → Butanoyl-CoA + Nicotinamide adenine dinucleotide in the cytosol. Acyl-CoA dehydrogenase (butanoyl-CoA) (EC 1.3.1.44, 1.3.1.9, 1.3.99.2), encoded by NODE_115_length_12039_cov_2_666695_9 or NODE_16_length_33373_cov_2_367041_32 or NODE_216_length_6026_cov_2_766852_2 or NODE_66_length_18094_cov_2_731864_1. KEGG R01171; MetaNetX MNXR95305.
- H+ + Trans-Hex-2-enoyl-CoA + Nicotinamide adenine dinucleotide - reduced ⇌ Hexanoyl-CoA (n-C6:0CoA) + Nicotinamide adenine dinucleotide in the cytosol. Acyl-CoA dehydrogenase (hexanoyl-CoA) (EC 1.3.1.44), encoded by NODE_115_length_12039_cov_2_666695_9 or NODE_16_length_33373_cov_2_367041_32. MetaNetX MNXR95308.
- Nicotinamide adenine dinucleotide + Octanoyl-CoA (n-C8:0CoA) ⇌ H+ + Nicotinamide adenine dinucleotide - reduced + Trans-Oct-2-enoyl-CoA in the cytosol. Acyl-CoA dehydrogenase (octanoyl-CoA) (EC 1.3.99.3), encoded by NODE_115_length_12039_cov_2_666695_9 or NODE_16_length_33373_cov_2_367041_32. MetaNetX MNXR95310.
- ATP + Coenzyme A + Tetradecanoate (n-C14:0) → AMP + Diphosphate + Tetradecanoyl-CoA (n-C14:0CoA) in the cytosol. Fatty acid  CoA ligase  tetradecanoate, encoded by NODE_72_length_17587_cov_1_736037_3. MetaNetX MNXR99145.
- Nicotinamide adenine dinucleotide + Tetradecanoyl-CoA (n-C14:0CoA) ⇌ H+ + Nicotinamide adenine dinucleotide - reduced + Trans-Tetradec-2-enoyl-CoA in the cytosol. Acyl-CoA dehydrogenase (tetradecanoyl-CoA) (EC 1.3.99.3), encoded by NODE_115_length_12039_cov_2_666695_9 or NODE_16_length_33373_cov_2_367041_32. MetaNetX MNXR95315.